One subsystem of KBase model GCF_000196495.1, a genome-scale metabolic model of Aliivibrio salmonicida LFI1238: 14 reactions and 20 genes.
The model file names no subsystems; reactions are grouped by the subsystem or pathway that their identifiers have in BiGG, VMH, KEGG or MetaCyc, so a group may be only a fragment of its pathway.

reaction | equation | compartment | EC | gene rule | PMID
L-Aspartic acid:oxygen oxidoreductase (deaminating) | H2O + O2 + L-Aspartate => NH3 + H2O2 + Oxaloacetate | cytosol | 1.4.3.16, 1.4.3.2 | VSAL_RS13230 | -
L-Aspartate:2-oxoglutarate aminotransferase | 2-Oxoglutarate + L-Aspartate <=> L-Glutamate + Oxaloacetate | cytosol | 2.6.1.1 | VSAL_RS20115 and VSAL_RS08920 and VSAL_RS07045 | -
L-glutamine:D-fructose-6-phosphate isomerase (deaminating) | L-Glutamine + D-fructose-6-phosphate <=> L-Glutamate + D-Glucosamine phosphate | cytosol | 2.6.1.16 | VSAL_RS14820 | -
(S)-1-pyrroline-5-carboxylate:NAD+ oxidoreductase | 2 H2O + NAD + 1-Pyrroline-5-carboxylate <=> NADH + L-Glutamate + H+ | cytosol | 1.5.1.12 | VSAL_RS20265 | -
L-Glutamate:ammonia ligase (ADP-forming) | ATP + NH3 + L-Glutamate => ADP + Phosphate + L-Glutamine + H+ | cytosol | 6.3.1.2 | VSAL_RS15450 | -
L-aspartate:L-glutamine amido-ligase (AMP-forming) | H2O + ATP + L-Aspartate + L-Glutamine => PPi + AMP + L-Glutamate + 2 H+ + L-Asparagine | cytosol | 6.3.5.4 | VSAL_RS04640 | -
L-glutamate 1-carboxy-lyase (4-aminobutanoate-forming) | L-Glutamate + H+ => CO2 + GABA | cytosol | 4.1.1.15 | VSAL_RS06505 or VSAL_RS10695 | -
L-Glutamate:NADP+ oxidoreductase (transaminating) | NADP + 2 L-Glutamate <=> NADPH + 2-Oxoglutarate + L-Glutamine + H+ | cytosol | 1.4.1.13 | VSAL_RS03645 and VSAL_RS13375 and VSAL_RS13380 | -
L-Glutamine amidohydrolase | H2O + L-Glutamine => NH3 + L-Glutamate | cytosol | 3.5.1.2, 3.5.1.38, 6.3.5.4 | VSAL_RS03055 | -
L-Alanine:glyoxylate aminotransferase | L-Alanine + Glyoxalate <=> Pyruvate + Glycine | cytosol | 2.6.1.44 | VSAL_RS02545 | -
L-Alanine:NAD+ oxidoreductase (deaminating) | H2O + NAD + L-Alanine <=> NADH + NH3 + Pyruvate + H+ | cytosol | 1.4.1.1 | VSAL_RS09675 | -
L-Citrulline:L-aspartate ligase (AMP-forming) | ATP + L-Aspartate + Citrulline <=> PPi + AMP + 2 H+ + L-Argininosuccinate | cytosol | 6.3.4.5 | VSAL_RS14450 | -
2-(Nomega-L-arginino)succinate arginine-lyase (fumarate-forming) | L-Argininosuccinate <=> L-Arginine + Fumarate | cytosol | 4.3.2.1 | VSAL_RS03860 and VSAL_RS14205 | -
L-Aspartate ammonia-lyase | L-Aspartate <=> NH3 + Fumarate | cytosol | 3.5.1.38, 4.3.1.1 | VSAL_RS14740 | -

Genes: VSAL_RS13230, VSAL_RS04640, VSAL_RS03860, VSAL_RS14205, VSAL_RS02545, VSAL_RS14820, VSAL_RS20265, VSAL_RS15450, VSAL_RS03055, VSAL_RS09675, VSAL_RS20115, VSAL_RS08920, VSAL_RS07045, VSAL_RS06505, VSAL_RS10695, VSAL_RS14450, VSAL_RS03645, VSAL_RS13375, VSAL_RS13380, VSAL_RS14740

Subsystem: Alanine, aspartate and glutamate metabolism